One subsystem of 1273103.0 (lanl/friendlyNets), a genome-scale metabolic model of Megasphaera sp. NM10: 7 reactions and 7 genes.
The model file names no subsystems; reactions are grouped by the subsystem or pathway that their identifiers have in BiGG, VMH, KEGG or MetaCyc, so a group may be only a fragment of its pathway.

reaction | equation | compartment | EC | gene rule | PMID
maltose glucohydrolase | H2O + Maltose → 2 D-Glucose | cytosol | 3.2.1.20 | EPP19080.1 | -
Amylomaltase (maltotetraose) | Maltose + Maltotetraose ⇌ D-Glucose + Maltopentaose | cytosol | 2.4.1.25, 2.4.1.8, 3.2.1.20 | EPP14916.1 | -
Maltose:phosphate 1-beta-D-glucosyltransferase | Phosphate + Maltose ⇌ beta-D-Glucose 1-phosphate + D-Glucose | cytosol | 2.4.1.8 | EPP14912.1 or EPP14911.1 | -
Amylomaltase (maltopentaose) | Maltose + Maltopentaose ⇌ Maltohexaose + D-Glucose | cytosol | 2.4.1.25, 2.4.1.8, 3.2.1.20 | EPP14916.1 | -
Amylomaltase (maltotriose) | Amylotriose + Maltose ⇌ D-Glucose + Maltotetraose | cytosol | 2.4.1.25, 2.4.1.8, 3.2.1.20 | EPP14916.1 | -
ATP:alpha-D-glucose-1-phosphate adenylyltransferase | ATP + Glucose-1-phosphate → ADPglucose + PPi | cytosol | 2.7.7.27 | EPP14909.1 and EPP14910.1 | -
cellobiose glucohydrolase | CELB + H2O → 2 D-Glucose | cytosol | 3.2.1.21, 3.2.1.74 | EPP18946.1 | -

Subsystem: Starch and sucrose metabolism